# Amino sugar and nucleotide sugar metabolism - Ralstonia pseudosolanacearum FQY_4
KEGG pathway rse00520
Organism: Ralstonia pseudosolanacearum FQY_4 (Prokaryotes > Bacteria > Betaproteobacteria > Ralstonia)
Genes are placed on KEGG's reference pathway by orthology. The organism may not use every step.
Class: Metabolism > Glycan biosynthesis and metabolism

## UDP-MurNAc biosynthesis, Fru-6P => UDP-MurNAc (module M00995, complete in this genome)
(1) D-Fructose 6-phosphate => D-Glucosamine 6-phosphate. L-Glutamine + D-Fructose 6-phosphate <=> L-Glutamate + D-Glucosamine 6-phosphate (R00768, EC 2.6.1.16). Catalysed by glutamine---fructose-6-phosphate transaminase (isomerizing): F504_188.
(2) D-Glucosamine 6-phosphate <=> alpha-D-Glucosamine 1-phosphate. alpha-D-Glucosamine 1-phosphate <=> D-Glucosamine 6-phosphate (R02060, EC 5.4.2.10). Catalysed by phosphoglucosamine mutase: F504_1835.
(3) alpha-D-Glucosamine 1-phosphate => N-Acetyl-alpha-D-glucosamine 1-phosphate. Acetyl-CoA + alpha-D-Glucosamine 1-phosphate <=> CoA + N-Acetyl-alpha-D-glucosamine 1-phosphate (R05332, EC 2.3.1.157). Catalysed by bifunctional UDP-N-acetylglucosamine pyrophosphorylase / glucosamine-1-phosphate N-acetyltransferase: F504_187.
(4) N-Acetyl-alpha-D-glucosamine 1-phosphate => UDP-N-acetyl-alpha-D-glucosamine. UTP + N-Acetyl-alpha-D-glucosamine 1-phosphate <=> Diphosphate + UDP-N-acetyl-alpha-D-glucosamine (R00416, EC 2.7.7.23). Catalysed by bifunctional UDP-N-acetylglucosamine pyrophosphorylase / glucosamine-1-phosphate N-acetyltransferase: F504_187.
(5) UDP-N-acetyl-alpha-D-glucosamine => UDP-N-acetyl-3-(1-carboxyvinyl)-D-glucosamine. Phosphoenolpyruvate + UDP-N-acetyl-alpha-D-glucosamine <=> UDP-N-acetyl-3-(1-carboxyvinyl)-D-glucosamine + Orthophosphate (R00660, EC 2.5.1.7). Catalysed by UDP-N-acetylglucosamine 1-carboxyvinyltransferase: F504_2919.
(6) UDP-N-acetyl-3-(1-carboxyvinyl)-D-glucosamine => UDP-N-acetylmuramate. UDP-N-acetylmuramate + NAD+ <=> UDP-N-acetyl-3-(1-carboxyvinyl)-D-glucosamine + NADH + H+ (R03191, EC 1.3.1.98). Catalysed by UDP-N-acetylmuramate dehydrogenase: F504_2496. Alternatively: UDP-N-acetylmuramate + NADP+ <=> UDP-N-acetyl-3-(1-carboxyvinyl)-D-glucosamine + NADPH + H+ (R03192, EC 1.3.1.98). Catalysed by UDP-N-acetylmuramate dehydrogenase: F504_2496.

## UDP-MurNAc biosynthesis, anhMurNAc => UDP-MurNAc (module M00996, complete in this genome)
(1) 1,6-Anhydro-N-acetyl-beta-muramate => N-Acetylmuramic acid 6-phosphate. ATP + 1,6-Anhydro-N-acetyl-beta-muramate + H2O <=> ADP + N-Acetylmuramic acid 6-phosphate (R12755, EC 2.7.1.170). Catalysed by anhydro-N-acetylmuramic acid kinase: F504_524.
(2) N-Acetylmuramic acid 6-phosphate => N-Acetylmuramate. N-Acetylmuramic acid 6-phosphate + H2O <=> N-Acetylmuramate + Orthophosphate (R11785, EC 3.1.3.105). Catalysed by N-acetyl-D-muramate 6-phosphate phosphatase: F504_874.
(3) N-Acetylmuramate => N-Acetylmuramic acid alpha-1-phosphate. N-Acetylmuramate + ATP <=> N-Acetylmuramic acid alpha-1-phosphate + ADP (R11024, EC 2.7.1.221). Catalysed by N-acetylmuramate 1-kinase: F504_545.
(4) N-Acetylmuramic acid alpha-1-phosphate => UDP-N-acetylmuramate. N-Acetylmuramic acid alpha-1-phosphate + UTP <=> UDP-N-acetylmuramate + Diphosphate (R11025, EC 2.7.7.99). Catalysed by N-acetyl-alpha-D-muramate 1-phosphate uridylyltransferase: F504_542.

## UDP-Glc biosynthesis, Glc => UDP-Glc (module M00549, complete in this genome)
(1) alpha-D-Glucose => alpha-D-Glucose 6-phosphate. ATP + alpha-D-Glucose <=> ADP + alpha-D-Glucose 6-phosphate (R01786, EC 2.7.1.2). Catalysed by glucokinase: F504_5026.
(2) alpha-D-Glucose 6-phosphate <=> D-Glucose 1-phosphate. D-Glucose 1-phosphate <=> alpha-D-Glucose 6-phosphate (R00959, EC 5.4.2.2). Catalysed by phosphomannomutase / phosphoglucomutase: F504_707.
(3) D-Glucose 1-phosphate <=> UDP-glucose. UTP + D-Glucose 1-phosphate <=> Diphosphate + UDP-glucose (R00289, EC 2.7.7.9). Catalysed by UTP--glucose-1-phosphate uridylyltransferase: F504_3493, F504_2198.

## Further reactions
* UDP-glucose => UDP-glucuronate. UDP-glucose + H2O + 2 NAD+ <=> UDP-glucuronate + 2 NADH + 2 H+ (R00286, EC 1.1.1.22). Catalysed by UDPglucose 6-dehydrogenase: F504_891.
* D-Mannose 6-phosphate <=> D-Mannose 1-phosphate (R01818, EC 5.4.2.8). Catalysed by phosphomannomutase / phosphoglucomutase: F504_707.
* UDP-glucose <=> UDP-alpha-D-galactose (R00291, EC 5.1.3.2). Catalysed by UDP-glucose 4-epimerase: F504_4092.
* UDP-N-acetyl-alpha-D-glucosamine <=> UDP-N-acetyl-D-mannosamine (R00420, EC 5.1.3.14). Catalysed by UDP-N-acetylglucosamine 2-epimerase (non-hydrolysing): F504_3859, F504_4186.
* Chitin => N-Acetyl-D-glucosamine. Chitin + H2O <=> N-Acetyl-D-glucosamine + Chitin (R01206, EC 3.2.1.14). Catalysed by chitinase: F504_3716.
* N-Acetyl-D-glucosamine => N-Acetyl-alpha-D-glucosamine 1-phosphate. N-Acetyl-D-glucosamine + ATP <=> N-Acetyl-alpha-D-glucosamine 1-phosphate + ADP (R08968, EC 2.7.1.162, 2.7.1.-). Catalysed by N-acetylmuramate 1-kinase: F504_545.
* Chitin => Chitobiose. Chitin + H2O <=> Chitobiose + Chitin (R02334, EC 3.2.1.14). Catalysed by chitinase: F504_3716.
* Chitobiose => N-Acetyl-D-glucosamine. Chitobiose + H2O <=> 2 N-Acetyl-D-glucosamine (R00022, EC 3.2.1.52). Catalysed by beta-N-acetylhexosaminidase: F504_788, F504_1036.
* alpha-D-Glucose 6-phosphate <=> beta-D-Fructose 6-phosphate (R02740, EC 5.3.1.9). Catalysed by glucose-6-phosphate isomerase: F504_1668.
* alpha-D-Glucose 6-phosphate <=> D-Fructose 6-phosphate (R13199, EC 5.3.1.9). Catalysed by glucose-6-phosphate isomerase: F504_1668.
* D-Mannose => D-Mannose 6-phosphate. Protein N(pi)-phospho-L-histidine + D-Mannose <=> Protein histidine + D-Mannose 6-phosphate (R02630, EC 2.7.1.191). Catalysed by mannose PTS system EIIA component: F504_368.
* D-Fructose => D-Fructose 6-phosphate. ATP + D-Fructose <=> ADP + D-Fructose 6-phosphate (R00760, EC 2.7.1.4). Catalysed by fructokinase: F504_2102, F504_4777.

## Other genes on the map
* F504_4187: UDP-glucose dehydrogenase [K02472; EC 1.1.1.336]
* F504_1353: Polymyxin resistance protein ArnC, glycosyl transferase [K10012; EC 2.4.2.53]
* F504_1350: Polymyxin resistance protein PmrJ, predicted deacetylase [K13014; EC 3.5.1.-]
* F504_2393: CDP-6-deoxy-delta-3,4-glucoseen reductase-like protein [K00523; EC 1.17.1.1]

## Modules complete in this genome
* UDP-Glc biosynthesis, Glc => UDP-Glc (M00549)
* UDP-GlcNAc biosynthesis, prokaryotes, Fru-6P => UDP-GlcNAc (M00909)
* UDP-MurNAc biosynthesis, Fru-6P => UDP-MurNAc (M00995)
* UDP-MurNAc biosynthesis, anhMurNAc => UDP-MurNAc (M00996)
